Lactobacillus iners AB-1 (Tjmoutinho/Lactobacillus), a genome-scale metabolic model of Lactobacillus iners: subsystems with one or two reactions
The model file names no subsystems; reactions are grouped by the subsystem or pathway that their identifiers have in BiGG, VMH, KEGG or MetaCyc, so a group may be only a fragment of its pathway.

Methane metabolism
1. ATP:D-fructose-6-phosphate 1-phosphotransferase, EC 2.7.1.11
   ATP + D-fructose-6-phosphate ⇌ ADP + H+ + D-fructose-1,6-bisphosphate  (cytosol)
   Genes: 713605_._5_._peg_._981 or (713605_._5_._peg_._434 or 713605_._5_._peg_._435)
2. D-fructose-1,6-bisphosphate D-glyceraldehyde-3-phosphate-lyase (glycerone-phosphate-forming), EC 4.1.2.13
   D-fructose-1,6-bisphosphate ⇌ Glycerone-phosphate + Glyceraldehyde3-phosphate  (cytosol)
   Genes: 713605_._5_._peg_._472

(aminomethyl)phosphonate degradation
1. diphosphate phosphohydrolase, EC 3.6.1.1
   H2O + PPi → 2 Phosphate + H+  (cytosol)
   Genes: 713605_._5_._peg_._947

beta-Alanine metabolism
1. N-Acetyl-beta-alanine amidohydrolase, EC 3.5.1.21
   H2O + N-Acetyl-beta-alanine ⇌ Acetate + beta-Alanine  (cytosol)
   Genes: 713605_._5_._peg_._330

Phosphonate and phosphinate metabolism
1. CTP:ethanolamine-phosphate cytidylyltransferase, EC 2.7.7.14
   CTP + Ciliatine ⇌ PPi + H+ + CMPciliatine  (cytosol)
   Genes: 713605_._5_._peg_._840

Taurine and hypotaurine metabolism
1. ATP:acetate phosphotransferase, EC 2.7.2.1, 2.7.2.15
   ATP + Acetate ⇌ ADP + Acetylphosphate  (cytosol)
   Genes: 713605_._5_._peg_._1153 or 713605_._5_._peg_._1200
2. acetyl-CoA:phosphate acetyltransferase, EC 2.3.1.8
   Phosphate + Acetyl-CoA ⇌ CoA + Acetylphosphate  (cytosol)
   Genes: 713605_._5_._peg_._1189

Arginine and proline metabolism
1. L-glutamate 5-semialdehyde dehydratase (spontaneous)
   L-Glutamate5-semialdehyde → H2O + H+ + 1-Pyrroline-5-carboxylate  (cytosol)
2. 4-Guanidinobutanoate amidinohydrolase, EC 3.5.3.7
   H2O + 4-Guanidinobutanoate ⇌ Urea + GABA  (cytosol)
   Genes: 713605_._5_._peg_._1172

pyruvate fermentation to opines
1. N-(D-1-carboxyethyl)-beta-alanine:NAD+ oxidoreductase (beta-alanine-forming), EC 1.5.1.26
   H2O + NAD + beta-Alanopine ⇌ NADH + Pyruvate + H+ + beta-Alanine  (cytosol)
   Genes: 713605_._5_._peg_._1023

Phenylalanine metabolism
1. acetaldehyde:NAD+ oxidoreductase (CoA-acetylating), EC 1.2.1.10
   NAD + CoA + Acetaldehyde ⇌ NADH + Acetyl-CoA + H+  (cytosol)
   Genes: 713605_._5_._peg_._1201

Fatty Acid Degradation
1. Acetyl-CoA:acetyl-CoA C-acetyltransferase, EC 2.3.1.9
   2 Acetyl-CoA ⇌ CoA + Acetoacetyl-CoA  (cytosol)
   Genes: 713605_._5_._peg_._86 or 713605_._5_._peg_._86
2. primary_alcohol:NAD+ oxidoreductase, EC 1.1.1.1, 1.1.1.71
   NAD + 1-Alcohol ⇌ NADH + H+ + RCHO  (cytosol)
   Genes: 713605_._5_._peg_._1201

poly(ribitol phosphate) wall teichoic acid biosynthesis I (B. subtilis)
1. UDP-N-acetyl-D-mannosamine:N-acetyl-beta-D-glucosaminyldiphosphoundecaprenol beta-1,4-N-acetylmannosaminyltransferase, EC 2.4.1.187
   UDP-N-acetyl-D-mannosamine + Undecaprenyl diphospho N-acetyl-glucosamine ⇌ UDP + N-Acetyl-beta-D-mannosaminyl-1,4-N-acetyl-D- glucosaminyldiphosphoundecaprenol  (cytosol)
   Genes: 713605_._5_._peg_._76

Steroid biosynthesis
1. rxn07312, EC 2.1.1.41
   S-Adenosyl-L-methionine + Cycloartenol ⇌ S-Adenosyl-homocysteine + H+ + 24-Methylenecycloartanol  (cytosol)
   Genes: 713605_._5_._peg_._1024
2. S-Adenosyl-L-methionine:zymosterol C-methyltransferase, EC 2.1.1.41
   S-Adenosyl-L-methionine + Zymosterol ⇌ S-Adenosyl-homocysteine + H+ + Fecosterol  (cytosol)
   Genes: 713605_._5_._peg_._1024

fructan biosynthesis
1. sucrose:sucrose 1'-beta-D-fructosyltransferase, EC 2.4.1.99
   2 Sucrose ⇌ D-Glucose + 1F-beta-D-Fructosylsucrose  (cytosol)
   Genes: 713605_._5_._peg_._73

glycerol degradation I
1. glycerol transport in/out via diffusion reversible
   Glycerol [cytosol] ⇌ Glycerol [extracellular]
   Genes: 713605_._5_._peg_._310 or 713605_._5_._peg_._674

citrate lyase activation
1. ATP:3'-dephospho-CoA 5-triphosphoribosyltransferase, EC 2.4.2.52, 2.7.8.25
   ATP + Dephospho-CoA ⇌ Adenine + 2'-(5''-triphosphoribosyl)-3'-dephospho-CoA  (cytosol)
   Genes: 713605_._5_._peg_._734

Clavulanic acid biosynthesis
1. rxn03762, EC 2.5.1.66
   L-Arginine + Glyceraldehyde3-phosphate ⇌ Phosphate + H+ + L-N2-(2-Carboxyethyl)arginine  (cytosol)
   Genes: 713605_._5_._peg_._673

Carbon fixation in photosynthetic organisms
1. Sedoheptulose 1,7-bisphosphate D-glyceraldehyde-3-phosphate-lyase, EC 4.1.2.-, 4.1.2.13
   Sedoheptulose 1,7-bisphosphate ⇌ Glycerone-phosphate + D-Erythrose4-phosphate  (cytosol)
   Genes: 713605_._5_._peg_._472
2. D-fructose-6-phosphate D-erythrose-4-phosphate-lyase (adding phosphate; acetyl-phosphate-forming), EC 4.1.2.22
   Phosphate + D-fructose-6-phosphate → H2O + Acetylphosphate + D-Erythrose4-phosphate  (cytosol)
   Genes: 713605_._5_._peg_._803

Synthesis and degradation of ketone bodies
1. acetyl-CoA:acetoacetyl-CoA C-acetyltransferase (thioester-hydrolysing, carboxymethyl-forming), EC 2.3.3.10, 4.1.3.5
   H2O + Acetyl-CoA + Acetoacetyl-CoA → CoA + H+ + HMG-CoA  (cytosol)
   Genes: 713605_._5_._peg_._84

Ether lipid metabolism
1. rxn07261, EC 2.7.8.1
   CMP + 2 H+ + Plasmenylethanolamine ⇌ CDPethanolamine + 1-Alkenyl-2-acylglycerol  (cytosol)
   Genes: 713605_._5_._peg_._767
2. CDPethanolamine:1-alkyl-2-acylglycerol ethanolaminephosphotransferase, EC 2.7.8.1
   CDPethanolamine + 1-Alkyl-2-acylglycerol ⇌ CMP + 2 H+ + 1-Alkyl-2-acylglycerophosphoethanolamine  (cytosol)
   Genes: 713605_._5_._peg_._767

Pyruvate metabolism
1. oxaloacetate carboxy-lyase (pyruvate-forming), EC 1.1.1.38, 1.1.1.40, 4.1.1.112
   Oxaloacetate + H+ → CO2 + Pyruvate  (cytosol)
   Genes: 713605_._5_._peg_._922
2. (S)-Lactate:ferricytochrome-c 2-oxidoreductase, EC 1.1.2.3
   2 Cytochrome c3+ + L-Lactate ⇌ Pyruvate + 2 H+ + 2 Cytochrome c2+  (cytosol)
   Genes: 713605_._5_._peg_._179 or 713605_._5_._peg_._83

Lysine degradation
1. 6-Amino-2-oxohexanoate cyclation
   2-Oxo-6-aminocaproate → H2O + H+ + delta1-Piperideine-2-carboxylate  (cytosol)

Butanoate metabolism
1. (R)-Acetoin racemase, EC 5.1.2.4
   ACTN ⇌ (S)-Acetoin  (cytosol)
   Genes: 713605_._5_._peg_._783

Streptomycin biosynthesis
1. ATP:streptomycin 6-phosphotransferase, EC 2.7.1.72
   ATP + Streptomycin ⇌ ADP + Streptomycin 6-phosphate  (cytosol)
   Genes: 713605_._5_._peg_._434 or 713605_._5_._peg_._435

rubber biosynthesis
1. Farnesyl diphosphate:Isopentenyl diphosphate farnesyl cistransferase, EC 2.5.1.-
   Isopentenyldiphosphate + Farnesyldiphosphate → PPi + H+ + trans,trans,cis-Geranylgeranyl diphosphate  (cytosol)
   Genes: 713605_._5_._peg_._1070

Nitrogen metabolism
1. nitrite:NADP+ oxidoreductase, EC 1.7.1.2, 1.7.1.3
   H2O + NADP + Nitrite ⇌ NADPH + H+ + Nitrate  (cytosol)
   Genes: 713605_._5_._peg_._564

sophoraflavanone G biosynthesis
1. dimethylallyl-diphosphate:leachianone-G 2''-dimethylallyltransferase, EC 2.5.1.71
   DMAPP + Leachianone G ⇌ PPi + H+ + Sophoraflavanone G  (cytosol)
   Genes: 713605_._5_._peg_._870

Naphthalene degradation
1. (2-naphthyl)methanol:NAD+ oxidoreductase, EC 1.1.1.1
   NAD + (2-Naphthyl)methanol ⇌ NADH + H+ + 2-Naphthaldehyde  (cytosol)
   Genes: 713605_._5_._peg_._1201
2. 1-hydroxymethylnaphthalene:NAD+ oxidoreductase, EC 1.1.1.1
   NAD + 1-Naphthalenemethanol ⇌ NADH + H+ + 1-Naphthaldehyde  (cytosol)
   Genes: 713605_._5_._peg_._1201

glycerol degradation V
1. Phosphoenolpyruvate:glycerone phosphotransferase, EC 2.7.1.121
   Phosphoenolpyruvate + Glycerone ⇌ Pyruvate + Glycerone-phosphate  (cytosol)
   Genes: 713605_._5_._peg_._521 or 713605_._5_._peg_._521 or 713605_._5_._peg_._522 or 713605_._5_._peg_._523

heterolactic fermentation
1. rxn11040, EC 1.1.1.343, 1.1.1.44
   NAD + 6-Phospho-D-gluconate ⇌ NADH + CO2 + D-Ribulose5-phosphate  (cytosol)
   Genes: 713605_._5_._peg_._422

ATP biosynthesis
1. F(1)-ATPase, EC 3.6.3.14, 7.1.2.2
   ADP [cytosol] + Phosphate [cytosol] + 4 H+ [extracellular] ⇌ H2O [cytosol] + ATP [cytosol] + 3 H+ [cytosol]
   Genes: 713605_._5_._peg_._738 and 713605_._5_._peg_._739 and 713605_._5_._peg_._740 and 713605_._5_._peg_._741 and 713605_._5_._peg_._742

D-Alanine metabolism
1. alanine racemase, EC 5.1.1.1
   L-Alanine ⇌ D-Alanine  (cytosol)
   Genes: 713605_._5_._peg_._181 or 713605_._5_._peg_._549
2. D-AlanineD-Alanine ligase (ADP-forming), EC 6.3.2.4
   ATP + 2 D-Alanine → ADP + Phosphate + H+ + Ala-Ala  (cytosol)

Lipopolysaccharide biosynthesis
1. CTP:3-deoxy-D-manno-octulosonate cytidylyltransferase, EC 2.7.7.38
   CTP + KDO → PPi + H+ + CMP-KDO  (cytosol)
   Genes: 713605_._5_._peg_._1069

dibenzothiophene desulfurization
1. 2'-hydroxybiphenyl-2-sulfinate sulfohydrolase, EC 3.13.1.3
   H2O + 2'-Hydroxybiphenyl-2-sulfinate ⇌ Sulfite + 2-Biphenylol  (cytosol)
   Genes: 713605_._5_._peg_._638

Carotenoid biosynthesis
1. violaxanthin-neoxanthin isomerase (epoxide-opening), EC 5.3.99.9
   Violaxanthin ⇌ Neoxanthin  (cytosol)
   Genes: 713605_._5_._peg_._238 or 713605_._5_._peg_._668 or 713605_._5_._peg_._7
2. violaxanthin-neoxanthin isomerase (epoxide-opening), EC 5.3.99.9
   9'-cis-Neoxanthin ⇌ 9-cis-Violaxanthin  (cytosol)
   Genes: 713605_._5_._peg_._238 or 713605_._5_._peg_._668 or 713605_._5_._peg_._7

Cyanoamino acid metabolism
1. (Z)-phenylacetaldehyde-oxime hydro-lyase, EC 4.99.1.7
   (Z)-Phenylacetaldehyde oxime ⇌ H2O + Benzyl cyanide  (cytosol)
   Genes: 713605_._5_._peg_._181

Valine, leucine and isoleucine degradation
1. acetyl-CoA:propanoyl-CoA 2-C-acetyltransferase, EC 2.3.1.16, 2.3.1.9
   Acetyl-CoA + Propionyl-CoA ⇌ CoA + 2-Methylacetoacetyl-CoA  (cytosol)
   Genes: 713605_._5_._peg_._86
2. L-leucine:NAD+ oxidoreductase(deaminating), EC 1.4.1.9
   H2O + NAD + L-Leucine → NADH + NH3 + H+ + 4MOP  (cytosol)

Phenylalanine, tyrosine and tryptophan biosynthesis
1. 3-Dehydroquinate hydro-lyase, EC 4.2.1.10
   5-Dehydroquinate → H2O + 3-Dehydroshikimate  (cytosol)
   Genes: 713605_._5_._peg_._148

Metabolism of xenobiotics by cytochrome P450
1. Trichloroethanol:NAD+ oxidoreductase, EC 1.1.1.1
   NADH + H+ + Chloral hydrate ⇌ H2O + NAD + Trichloroethanol  (cytosol)
   Genes: 713605_._5_._peg_._1201

Glycerolipid metabolism
1. ATP:glycerol 3-phosphotransferase, EC 2.7.1.30
   ATP + Glycerol ⇌ ADP + H+ + Glycerol-3-phosphate  (cytosol)
   Genes: 713605_._5_._peg_._313
2. Glycerol:NAD+ oxidoreductase, EC 1.1.1.-, 1.1.1.1, 1.1.1.21
   NAD + Glycerol ⇌ NADH + H+ + D-Glyceraldehyde  (cytosol)
   Genes: 713605_._5_._peg_._1201

Ascorbate and aldarate metabolism
1. rxn07493, EC 2.7.7.-, 2.7.7.69
   Phosphate + H+ + GDP-L-galactose ⇌ GDP + L-Galactose 1-phosphate  (cytosol)
   Genes: 713605_._5_._peg_._964

Glycosphingolipid biosynthesis - ganglio series
1. CMP-N-acetylneuraminate:alpha-N-acetylneuraminyl-2,3-beta-D-galactoside alpha-2,8-N-acetylneuraminyltransferase, EC 2.4.99.8
   CMP-N-acetylneuraminate + GM3 ⇌ CMP + H+ + GD3  (cytosol)
   Genes: 713605_._5_._peg_._1091

Zeatin biosynthesis
1. 2-Isopentenyl-diphosphate:ATP delta2-isopentenyltransferase, EC 2.5.1.-, 2.5.1.112
   ATP + DMAPP ⇌ PPi + H+ + Isopentenyl-ATP  (cytosol)
   Genes: 713605_._5_._peg_._1101
2. 2-Isopentenyl-diphosphate:ADP delta2-isopentenyltransferase, EC 2.5.1.-, 2.5.1.112
   ADP + DMAPP ⇌ PPi + H+ + Isopentenyl-ADP  (cytosol)
   Genes: 713605_._5_._peg_._1101

vicianin bioactivation
1. rxn02604, EC 3.2.1.119
   Mandelonitrile + Vicianose ⇌ H2O + (R)-Vicianin  (cytosol)
   Genes: 713605_._5_._peg_._700

Drug metabolism - other enzymes
1. 5'-deoxy-5-fluorocytidine aminohydrolase, EC 3.5.4.5
   H2O + H+ + 5'-Deoxy-5-fluorocytidine ⇌ NH3 + Doxifluridine  (cytosol)
   Genes: 713605_._5_._peg_._1094

C5-Branched dibasic acid metabolism
1. methyloxaloacetate carboxy-lyase (2-oxobutanoate-forming), EC 4.1.1.3
   CO2 + 2-Oxobutyrate ⇌ H+ + Methyloxaloacetate  (cytosol)
   Genes: 713605_._5_._peg_._922

Tyrosine metabolism
1. 3,4-Dihydroxyphenylethyleneglycol:NAD+ oxidoreductase, EC 1.1.1.1
   NAD + 3,4-Dihydroxyphenylethyleneglycol ⇌ NADH + H+ + 3,4-Dihydroxymandelaldehyde  (cytosol)
   Genes: 713605_._5_._peg_._1201

sedoheptulose bisphosphate bypass
1. ATP:Sedoheptulose 7-phosphate 1-phosphotransferase, EC 2.7.1.11
   ATP + Sedoheptulose7-phosphate ⇌ ADP + H+ + Sedoheptulose 1,7-bisphosphate  (cytosol)
   Genes: 713605_._5_._peg_._981 or (713605_._5_._peg_._434 or 713605_._5_._peg_._435)

pentose phosphate pathway (oxidative branch) I
1. D-glucose-6-phosphate:NADP+ 1-oxidoreductase, EC 1.1.1.363, 1.1.1.49
   NADP + D-glucose-6-phosphate ⇌ NADPH + H+ + 6-phospho-D-glucono-1-5-lactone  (cytosol)
   Genes: 713605_._5_._peg_._592

Caprolactam degradation
1. 2-Hydroxy-cyclohexan-1-one amidohydrolase, EC 3.5.2.-
   H2O + epsilon-Caprolactam ⇌ Epsilcapramine  (cytosol)
   Genes: 713605_._5_._peg_._966

glycine betaine biosynthesis IV (from glycine)
1. S-adenosyl-L-methionine:sarcosine N-methyltransferase, EC 2.1.1.-, 2.1.1.156, 2.1.1.157
   S-Adenosyl-homocysteine + H+ + Dimethylglycine → S-Adenosyl-L-methionine + Sarcosine  (cytosol)

Fatty acid biosynthesis
1. FabH, EC 2.3.1.180
   CoA + CO2 + Acetoacetyl-ACP → Acetyl-CoA + Malonyl-acyl-carrierprotein-  (cytosol)

Valine, leucine and isoleucine biosynthesis
1. L-Isoleucine:NAD+ oxidoreductase(deaminating), EC 1.4.1.9
   H2O + NAD + L-Isoleucine → NADH + NH3 + H+ + 3MOP  (cytosol)

heptadecane biosynthesis
1. stearate-[acyl-carrier-protein] ligase, EC 6.2.1.20
   ATP + ocdca + ACP → PPi + AMP + 2 H+ + Octadecanoyl-ACP  (cytosol)

L-leucine degradation I
1. 4-methyl-2-oxopentanoate:NAD+ oxidoreductase (CoA-mehtylpropanoylating), EC 1.2.1.25
   NAD + CoA + 4MOP → NADH + CO2 + Isovaleryl-CoA  (cytosol)

L-isoleucine degradation I
1. (S)-3-methyl-2-oxopentanoate:NAD+ 2-oxidoreductase (CoA-methylbutanoylating), EC 1.2.1.-, 1.2.1.25
   NAD + CoA + 3MOP → NADH + CO2 + 2-Methylbutyryl-CoA  (cytosol)

enterobacterial common antigen biosynthesis
1. UDP-N-acetyl-D-glucosamine:undecaprenyl-phosphate N-acetyl-D-glucosamine phosphotransferase, EC 2.7.8.33
   UDP-N-acetylglucosamine + Undecaprenylphosphate → UMP + Undecaprenyl diphospho N-acetyl-glucosamine  (cytosol)